# Glutathione metabolism - Paenibacillus sp. S02
KEGG pathway pasz00480
Organism: Paenibacillus sp. S02 (Prokaryotes > Bacteria > Bacilli > Paenibacillus)
The steps and any description are KEGG's general ones. This genome's genes are matched to them by orthology.
Only part of this genome's gene assignments is listed here.
Class: Metabolism > Metabolism of other amino acids

[Reactions]
Glutathione => Glutathione disulfide. Hydrogen peroxide + 2 Glutathione <=> Glutathione disulfide + 2 H2O (R00274, EC 1.11.1.9). Catalysed by glutathione peroxidase: gpx1_1 (KAI36_01329), bsaA (KAI36_04970), gpx1_2 (KAI36_05267).
NADP+ => NADPH. Isocitrate + NADP+ <=> 2-Oxoglutarate + CO2 + NADPH + H+ (R00267, EC 1.1.1.42). Catalysed by isocitrate dehydrogenase: icd (KAI36_01698).
NADP+ => NADPH. beta-D-Glucose 6-phosphate + NADP+ <=> D-Glucono-1,5-lactone 6-phosphate + NADPH + H+ (R02736, EC 1.1.1.363, 1.1.1.49). Catalysed by glucose-6-phosphate 1-dehydrogenase: zwf_1 (KAI36_02174), zwf_2 (KAI36_04434).
